2702.174 (emmamglass/bacterialvaginosis_interactions): Arginine and proline metabolism
Organism: Gardnerella vaginalis
13 reactions and 10 genes.
The model file names no subsystems; reactions are grouped by the subsystem or pathway that their identifiers have in BiGG, VMH, KEGG or MetaCyc, so a group may be only a fragment of its pathway.
Gene identifiers with a prefix, such as car:cauri_1343, appear to be sequence matches in KEGG and can belong to other species.

- Ornithine -> L-Proline + NH3 in the cytosol. L-Ornithine Ammonia-Lyase (Cyclizing; L-Proline-Forming) (EC 4.3.1.12), encoded by car:cauri_1343.
- NADP + L-Proline <-> 1-Pyrroline-5-carboxylate + NADPH + 2 H+ in the cytosol. 1-pyrroline-5-carboxylate reductase (EC 1.5.1.2), encoded by gva:HMPREF0424_0647.
- NAD + L-Proline <-> NADH + 2 H+ + 1-Pyrroline-5-carboxylate in the cytosol. 1-pyrroline-5-carboxylate reductase (EC 1.5.1.2), encoded by gva:HMPREF0424_0647.
- L-Proline -> D-Proline in the cytosol. Proline Racemase (EC 5.1.1.4), encoded by hdi:HDIA_0807.
- trans-4-Hydroxy-L-proline + NAD <-> 3-Hydroxy-L-1-pyrroline-5-carboxylate + NADH + 2 H+ in the cytosol. HPROa (EC 1.5.1.2), encoded by gva:HMPREF0424_0647.
- NADP + trans-4-Hydroxy-L-proline <-> NADPH + 2 H+ + 3-Hydroxy-L-1-pyrroline-5-carboxylate in the cytosol. L-hydroxyproline dehydrogenase (NADP) (EC 1.5.1.2), encoded by gva:HMPREF0424_0647.
- (2S,4R)-2-amino-4-hydroxypentanedioate + 2-Oxoglutarate <-> (2R)-2-hydroxy-4-oxopentanedioate + L-Glutamate in the cytosol. L-erythro-4-Hydroxyglutamate:2-oxoglutarate aminotransferase (EC 2.6.1.1, 2.6.1.23), encoded by gva:HMPREF0424_1220.
- ATP + L-Glutamate <-> L-Glutamyl 5-phosphate + ADP in the cytosol. ATP-L-glutamate 5-phosphotransferase (EC 2.7.2.11), encoded by gva:HMPREF0424_1221.
- NADPH + H+ + L-Glutamyl 5-phosphate -> L-Glutamate5-semialdehyde + NADP + Phosphate in the cytosol. Glutamate-5-Semialdehyde Dehydrogenase, Glyoxysome (EC 1.2.1.41), encoded by gva:HMPREF0424_1018.
- 2-Oxoglutarate + Ornithine <-> L-Glutamate + L-Glutamate5-semialdehyde in the cytosol. L-Ornithine:2-oxo-acid aminotransferase (EC 2.6.1.13), no gene assigned.
- Putrescine + Acetyl-CoA -> N-Acetylputrescine + CoA + H+ in the cytosol. Acetyl-Coa:Putrescine N-Acetyltransferase (EC 2.3.1.57), encoded by vmi:AL543_00640.
- 4-Guanidinobutanamide + H2O -> 4-Guanidinobutanoate + NH3 in the cytosol. 4-Guanidinobutanamide amidohydrolase (EC 3.5.1.4), encoded by lagg:B0E33_10030 or vei:Veis_0353.
- gamma-L-Glutamylputrescine + H2O + O2 -> gamma-glutamyl-gamma-butyraldehyde + H2O2 + NH3 in the cytosol. rxn05124 (EC 1.4.3.-, 1.4.3.M3), encoded by bac:BamMC406_5161.

Genes: car:cauri_1343, gva:HMPREF0424_0647, gva:HMPREF0424_1221, gva:HMPREF0424_1018, gva:HMPREF0424_1220, vmi:AL543_00640, lagg:B0E33_10030, vei:Veis_0353, hdi:HDIA_0807, bac:BamMC406_5161